S48_minglc_871_04-11-2021 (andreas-wagner-uzh/community-assembly-2022): Riboflavin metabolism
Organism: an organism or community that the file does not name
3 reactions.
The model file names no subsystems; reactions are grouped by the subsystem or pathway that their identifiers have in BiGG, VMH, KEGG or MetaCyc, so a group may be only a fragment of its pathway.

- ru5p-D -> for + db4p in the cytosol. 3,4-Dihydroxy-2-butanone 4-phosphate synthase, no gene assigned.
- 3 H2O + GTP -> PPi + for + 25drapp in the cytosol. GTP 7,8-8,9-dihydrolase (pyrophosphate-forming), no gene assigned.
- H2O + 25drapp -> NH3 + 5apru in the cytosol. 2,5-Diamino-6-hydroxy-4-(5-phosphoribosylamino)-pyrimidine, no gene assigned.